One subsystem of Core_model_1_0_0_alpha (Subasree514/Flux_Simulations), a genome-scale metabolic model of an organism or community that the file does not name: 4 reactions.

reaction | equation | compartment | EC | gene rule | PMID
3-HYDROXYPROPIONATE-DEHYDROGENASE-RXN:NIL | 3-HYDROXY-PROPIONATE + NAD => H+ + MALONATE-S-ALD + NADH | mitochondrion | 1.1.1.59 | - | -
PROPCOASYN-RXN:NIL | NAD + PROPIONYL-COA => H+ + NADH + ACRYLYL-COA | peroxisome | 1.3.99.3 | - | -
RXN-6383:NIL | 3-HYDROXY-PROPIONYL-COA <=> H2O + 4 H+ + ACRYLYL-COA | peroxisome | 4.2.1.17 | - | -
RXN-6384:NIL | 3-HYDROXY-PROPIONYL-COA + H2O => 5 H+ + 3-HYDROXY-PROPIONATE + CO-A | peroxisome | 3.1.2.4 | - | -

Subsystem: β-alanine biosynthesis II